One subsystem of SRR9275225.asm1 (Gibbons-Lab/2021_microbiome_course_data), a genome-scale metabolic model of an organism or community that the file does not name: 94 reactions and 9 genes.
The model file names no subsystems; reactions are grouped by the subsystem or pathway that their identifiers have in BiGG, VMH, KEGG or MetaCyc, so a group may be only a fragment of its pathway.

- 2-Acyl-sn-glycero-3-phosphoethanolamine (n-C14:0) + ATP + Tetradecanoate (n-C14:0) => AMP + Phosphatidylethanolamine (ditetradecanoyl, n-C14:0) + Diphosphate in the cytosol. 2-acyl-glycerophospho-ethanolamine acyltransferase (n-C14:0), encoded by k141_37_15.
- 2-Acyl-sn-glycero-3-phosphoethanolamine (n-C16:0) + ATP + Hexadecanoate (n-C16:0) => AMP + Phosphatidylethanolamine (dihexadecanoyl, n-C16:0) + Diphosphate in the cytosol. 2-acyl-glycerophospho-ethanolamine acyltransferase (n-C16:0) (EC 2.3.1.40), encoded by k141_37_15.
- 2-Acyl-sn-glycero-3-phosphoethanolamine (n-C18:0) + ATP + Octadecanoate (n-C18:0) => AMP + Phosphatidylethanolamine (dioctadecanoyl, n-C18:0) + Diphosphate in the cytosol. 2-acyl-glycerophospho-ethanolamine acyltransferase (n-C18:0) (EC 2.3.1.40), encoded by k141_37_15.
- 2-Acyl-sn-glycero-3-phosphoethanolamine (n-C18:1) + ATP + Octadecenoate (n-C18:1) => AMP + Phosphatidylethanolamine (dioctadec-11-enoyl, n-C18:1) + Diphosphate in the cytosol. 2-acyl-glycerophospho-ethanolamine acyltransferase (n-C18:1), encoded by k141_37_15.
- 2-Acyl-sn-glycero-3-phosphoglycerol (n-C14:0) + ATP + Tetradecanoate (n-C14:0) => AMP + Phosphatidylglycerol (ditetradecanoyl, n-C14:0) + Diphosphate in the cytosol. 2-acyl-glycerophospho-glycerol acyltransferase (n-C14:0), encoded by k141_37_15.
- 2-Acyl-sn-glycero-3-phosphoglycerol (n-C16:0) + ATP + Hexadecanoate (n-C16:0) => AMP + Phosphatidylglycerol (dihexadecanoyl, n-C16:0) + Diphosphate in the cytosol. 2-acyl-glycerophospho-glycerol acyltransferase (n-C16:0), encoded by k141_37_15.
- 2 Phosphatidylglycerol (dihexadecanoyl, n-C16:0) <=> Cardiolipin (tetrahexadecanoyl, n-C16:0) + Glycerol in the cytosol. Cardiolipin synthase (n-C16:0), no gene assigned.
- CDP-1,2-dihexadecanoylglycerol + Phosphatidylglycerol (dihexadecanoyl, n-C16:0) <=> Cardiolipin (tetrahexadecanoyl, n-C16:0) + CMP + H+ in the cytosol. CLS, no gene assigned.
- 2-Acyl-sn-glycero-3-phosphoglycerol (n-C18:0) + ATP + Octadecanoate (n-C18:0) => AMP + Phosphatidylglycerol (dioctadecanoyl, n-C18:0) + Diphosphate in the cytosol. 2-acyl-glycerophospho-glycerol acyltransferase (n-C18:0), encoded by k141_37_15.
- 2-Acyl-sn-glycero-3-phosphoglycerol (n-C18:1) + ATP + Octadecenoate (n-C18:1) => AMP + Phosphatidylglycerol (dioctadec-11-enoyl, n-C18:1) + Diphosphate in the cytosol. 2-acyl-glycerophospho-glycerol acyltransferase (n-C18:1), encoded by k141_37_15.
- Dodecanoyl-ACP (n-C12:0ACP) + H+ + Phosphate => Acyl carrier protein + Dodecanoly-phosphate (n-C12:0) in the cytosol. Acyl-(acyl carrier protein):phosphate acyltransferase (C12:0), no gene assigned.
- Dodecanoly-phosphate (n-C12:0) + H2O => Dodecanoate (n-C12:0) + 2 H+ + Phosphate in the cytosol. Acylphosphatase (C12:0), encoded by k141_45_43.
- 2-Acyl-sn-glycero-3-phosphoethanolamine (n-C12:0) + ATP + Dodecanoate (n-C12:0) => AMP + Phosphatidylethanolamine (didodecanoyl, n-C12:0) + Diphosphate in the cytosol. 2-acyl-glycerophospho-ethanolamine acyltransferase (n-C12:0), encoded by k141_37_15.
- 2-Acyl-sn-glycero-3-phosphoglycerol (n-C12:0) + ATP + Dodecanoate (n-C12:0) => AMP + Phosphatidylglycerol (didodecanoyl, n-C12:0) + Diphosphate in the cytosol. 2-acyl-glycerophospho-glycerol acyltransferase (n-C12:0), encoded by k141_37_15.
- H+ + Phosphate + Cis-tetradec-7-enoyl-[acyl-carrier protein] (n-C14:1) => Acyl carrier protein + Tetradecanoyl-phosphate (n-C14:1) in the cytosol. Acyl-(acyl carrier protein):phosphate acyltransferase (C14:1), no gene assigned.
- H2O + Tetradecanoyl-phosphate (n-C14:1) => 2 H+ + Phosphate + Tetradecenoate (n-C14:1) in the cytosol. Acylphosphatase (C14:1), encoded by k141_45_43.
- 2-Acyl-sn-glycero-3-phosphoethanolamine (n-C14:1) + ATP + Tetradecenoate (n-C14:1) => AMP + Phosphatidylethanolamine (ditetradec-7-enoyl, n-C14:1) + Diphosphate in the cytosol. 2-acyl-glycerophospho-ethanolamine acyltransferase (n-C14:1), encoded by k141_37_15.
- 2-Acyl-sn-glycero-3-phosphoglycerol (n-C14:1) + ATP + Tetradecenoate (n-C14:1) => AMP + Phosphatidylglycerol (ditetradec-7-enoyl, n-C14:1) + Diphosphate in the cytosol. 2-acyl-glycerophospho-glycerol acyltransferase (n-C14:1), encoded by k141_37_15.
- H+ + Cis-hexadec-9-enoyl-[acyl-carrier protein] (n-C16:1) + Phosphate => Acyl carrier protein + Hexadecanoyl-phosphate (n-C16:1) in the cytosol. Acyl-(acyl carrier protein):phosphate acyltransferase (C16:1), no gene assigned.
- H2O + Hexadecanoyl-phosphate (n-C16:1) => 2 H+ + Hexadecenoate (n-C16:1) + Phosphate in the cytosol. Acylphosphatase (C16:1), encoded by k141_45_43.
- 2-Acyl-sn-glycero-3-phosphoethanolamine (n-C16:1) + ATP + Hexadecenoate (n-C16:1) => AMP + Phosphatidylethanolamine (dihexadec-9enoyl, n-C16:1) + Diphosphate in the cytosol. 2-acyl-glycerophospho-ethanolamine acyltransferase (n-C16:1), encoded by k141_37_15.
- 2-Acyl-sn-glycero-3-phosphoglycerol (n-C16:1) + ATP + Hexadecenoate (n-C16:1) => AMP + Phosphatidylglycerol (dihexadec-9-enoyl, n-C16:1) + Diphosphate in the cytosol. 2-acyl-glycerophospho-glycerol acyltransferase (n-C16:1), encoded by k141_37_15.
- 1,2-Diacyl-sn-glycerol (ditetradecanoyl, n-C14:0) + ATP => ADP + H+ + 1,2-ditetradecanoyl-sn-glycerol 3-phosphate in the cytosol. Diacylglycerol kinase (n-C14:0), no gene assigned.
- CTP + H+ + 1,2-ditetradecanoyl-sn-glycerol 3-phosphate => CDP-1,2-ditetradecanoylglycerol + Diphosphate in the cytosol. CDP-diacylglycerol synthetase (n-C14:0) (EC 2.7.7.41), encoded by k141_14_13.
- CDP-1,2-ditetradecanoylglycerol + Glycerol 3-phosphate => CMP + H+ + Phosphatidylglycerophosphate (ditetradecanoyl, n-C14:0) in the cytosol. Phosphatidylglycerol synthase (n-C14:0), encoded by k141_72_71 or k141_7_9.
- 1,2-Diacyl-sn-glycerol (ditetradec-7-enoyl, n-C14:1) + ATP => ADP + H+ + 1,2-ditetradec-7-enoyl-sn-glycerol 3-phosphate in the cytosol. Diacylglycerol kinase (n-C14:1), no gene assigned.
- CTP + H+ + 1,2-ditetradec-7-enoyl-sn-glycerol 3-phosphate => CDP-1,2-ditetradec-7-enoylglycerol + Diphosphate in the cytosol. CDP-diacylglycerol synthetase (n-C14:1) (EC 2.7.7.41), encoded by k141_14_13.
- CDP-1,2-ditetradec-7-enoylglycerol + Glycerol 3-phosphate => CMP + H+ + Phosphatidylglycerophosphate (ditetradec-7-enoyl, n-C14:1) in the cytosol. Phosphatidylglycerol synthase (n-C14:1), encoded by k141_72_71 or k141_7_9.
- 1,2-Diacyl-sn-glycerol (dihexadecanoyl, n-C16:0) + ATP => ADP + H+ + 1,2-dihexadecanoyl-sn-glycerol 3-phosphate in the cytosol. Diacylglycerol kinase (n-C16:0) (EC 2.7.1.107), encoded by k141_63_32.
- CTP + H+ + 1,2-dihexadecanoyl-sn-glycerol 3-phosphate => CDP-1,2-dihexadecanoylglycerol + Diphosphate in the cytosol. CDP-diacylglycerol synthetase (n-C16:0) (EC 2.7.7.41), encoded by k141_14_13.
- CDP-1,2-dihexadecanoylglycerol + Myo-Inositol => CMP + H+ + Phosphatidyl 1D myo inositol in the cytosol. CDPPT160, no gene assigned.
- CDP-1,2-dihexadecanoylglycerol + Glycerol 3-phosphate => CMP + H+ + Phosphatidylglycerophosphate (dihexadecanoyl, n-C16:0) in the cytosol. Phosphatidylglycerol synthase (n-C16:0) (EC 2.7.8.5), encoded by k141_72_71 or k141_7_9.
- 1,2-Diacyl-sn-glycerol (dihexadec-9-enoyl, n-C16:1) + ATP => ADP + H+ + 1,2-dihexadec-9-enoyl-sn-glycerol 3-phosphate in the cytosol. Diacylglycerol kinase (n-C16:1), no gene assigned.
- CTP + H+ + 1,2-dihexadec-9-enoyl-sn-glycerol 3-phosphate => CDP-1,2-dihexadec-9-enoylglycerol + Diphosphate in the cytosol. CDP-diacylglycerol synthetase (n-C16:1) (EC 2.7.7.41), encoded by k141_14_13.
- CDP-1,2-dihexadec-9-enoylglycerol + Glycerol 3-phosphate => CMP + H+ + Phosphatidylglycerophosphate (dihexadec-9-enoyl, n-C16:1) in the cytosol. Phosphatidylglycerol synthase (n-C16:1) (EC 2.7.8.5), encoded by k141_72_71 or k141_7_9.
- 1,2-Diacyl-sn-glycerol (dioctadecanoyl, n-C18:0) + ATP => ADP + H+ + 1,2-dioctadecanoyl-sn-glycerol 3-phosphate in the cytosol. Diacylglycerol kinase (n-C18:0), no gene assigned.
- CTP + H+ + 1,2-dioctadecanoyl-sn-glycerol 3-phosphate => CDP-1,2-dioctadecanoylglycerol + Diphosphate in the cytosol. CDP-diacylglycerol synthetase (n-C18:0) (EC 2.7.7.41), encoded by k141_14_13.
- CDP-1,2-dioctadecanoylglycerol + Glycerol 3-phosphate => CMP + H+ + Phosphatidylglycerophosphate (dioctadecanoyl, n-C18:0) in the cytosol. Phosphatidylglycerol synthase (n-C18:0) (EC 2.7.8.5), encoded by k141_72_71 or k141_7_9.
- 1,2-Diacyl-sn-glycerol (dioctadec-11-enoyl, n-C18:1) + ATP => ADP + H+ + 1,2-dioctadec-11-enoyl-sn-glycerol 3-phosphate in the cytosol. Diacylglycerol kinase (n-C18:1), no gene assigned.
- CTP + H+ + 1,2-dioctadec-11-enoyl-sn-glycerol 3-phosphate => CDP-1,2-dioctadec-11-enoylglycerol + Diphosphate in the cytosol. CDP-diacylglycerol synthetase (n-C18:1) (EC 2.7.7.41), encoded by k141_14_13.
- CDP-1,2-dioctadec-11-enoylglycerol + Glycerol 3-phosphate => CMP + H+ + Phosphatidylglycerophosphate (dioctadec-11-enoyl, n-C18:1) in the cytosol. Phosphatidylglycerol synthase (n-C18:1) (EC 2.7.8.5), encoded by k141_72_71 or k141_7_9.
- Dihydroxyacetone phosphate + H+ + NADH <=> Glycerol 3-phosphate + NAD+ in the cytosol. Glycerol 3 phosphate dehydrogenase  NAD (EC 1.1.1.8, 1.1.1.94), encoded by k141_68_4.
- Dodecanoyl-ACP (n-C12:0ACP) + Glycerol 3-phosphate => 1-dodecanoyl-sn-glycerol 3-phosphate + Acyl carrier protein in the cytosol. Glycerol-3-phosphate acyltransferase (C12:0) (EC 2.3.1.15), no gene assigned.
- 1-dodecanoyl-sn-glycerol 3-phosphate + Dodecanoyl-ACP (n-C12:0ACP) => Acyl carrier protein + 1,2-didodecanoyl-sn-glycerol 3-phosphate in the cytosol. 1-tetradecanoyl-sn-glycerol 3-phosphate O-acyltransferase (n-C12:0) (EC 2.3.1.51), encoded by k141_72_57.
- CTP + H+ + 1,2-didodecanoyl-sn-glycerol 3-phosphate => CDP-1,2-didodecanoylglycerol + Diphosphate in the cytosol. CDP-diacylglycerol synthetase (n-C12:0) (EC 2.7.7.41), encoded by k141_14_13.
- CDP-1,2-didodecanoylglycerol + Glycerol 3-phosphate => CMP + H+ + Phosphatidylglycerophosphate (didodecanoyl, n-C12:0) in the cytosol. Phosphatidylglycerol synthase (n-C12:0) (EC 2.7.8.5), encoded by k141_72_71 or k141_7_9.
- Glycerol 3-phosphate + Cis-tetradec-7-enoyl-[acyl-carrier protein] (n-C14:1) => 1-tetradec-7-enoyl-sn-glycerol 3-phosphate + Acyl carrier protein in the cytosol. Glycerol-3-phosphate acyltransferase (C14:1) (EC 2.3.1.15), no gene assigned.
- 1-tetradec-7-enoyl-sn-glycerol 3-phosphate + Cis-tetradec-7-enoyl-[acyl-carrier protein] (n-C14:1) => Acyl carrier protein + 1,2-ditetradec-7-enoyl-sn-glycerol 3-phosphate in the cytosol. 1-tetradec-7-enoyl-sn-glycerol 3-phosphate O-acyltransferase (n-C14:1) (EC 2.3.1.51), encoded by k141_72_57.
- Glycerol 3-phosphate + Cis-hexadec-9-enoyl-[acyl-carrier protein] (n-C16:1) => 1-hexadec-9-enoyl-sn-glycerol 3-phosphate + Acyl carrier protein in the cytosol. Glycerol-3-phosphate acyltransferase (C16:1) (EC 2.3.1.15), no gene assigned.
- 1-hexadec-9-enoyl-sn-glycerol 3-phosphate + Cis-hexadec-9-enoyl-[acyl-carrier protein] (n-C16:1) => Acyl carrier protein + 1,2-dihexadec-9-enoyl-sn-glycerol 3-phosphate in the cytosol. 1-hexadec-7-enoyl-sn-glycerol 3-phosphate O-acyltransferase (n-C16:1) (EC 2.3.1.51), encoded by k141_72_57.
- Sn-Glycero-3-phosphocholine + H2O => Choline + Glycerol 3-phosphate + H+ in the cytosol. Glycerophosphodiester phosphodiesterase (Glycerophosphocholine) (EC 3.1.4.2, 3.1.4.46), encoded by k141_11_8.
- Sn-Glycero-3-phosphoethanolamine + H2O => Ethanolamine + Glycerol 3-phosphate + H+ in the cytosol. Glycerophosphodiester phosphodiesterase (Glycerophosphoethanolamine) (EC 3.1.4.2, 3.1.4.46), encoded by k141_11_8.
- Glycerophosphoserine + H2O => Glycerol 3-phosphate + H+ + L-Serine in the cytosol. Glycerophosphodiester phosphodiesterase (Glycerophosphoserine) (EC 3.1.4.46), encoded by k141_11_8.
- Sn-Glycero-3-phospho-1-inositol + H2O => Glycerol 3-phosphate + H+ + Myo-Inositol in the cytosol. Glycerophosphodiester phosphodiesterase (Glycerophosphoinositol) (EC 3.1.4.44), encoded by k141_11_8.
- 2-Acyl-sn-glycero-3-phosphoglycerol (n-C14:1) + H2O => Glycerophosphoglycerol + H+ + Tetradecenoate (n-C14:1) in the cytosol. Lysophospholipase L2 (2-acylglycerophosphoglycerol, n-C14:1), no gene assigned.
- Glycerophosphoglycerol + H2O => Glycerol 3-phosphate + Glycerol + H+ in the cytosol. Glycerophosphodiester phosphodiesterase (Glycerophosphoglycerol) (EC 3.1.4.46), encoded by k141_11_8.
- 2-Acyl-sn-glycero-3-phosphoglycerol (n-C16:1) + H2O => Glycerophosphoglycerol + H+ + Hexadecenoate (n-C16:1) in the cytosol. Lysophospholipase L2 (2-acylglycerophosphoglycerol, n-C16:1), no gene assigned.
- H2O + 1,2-ditetradec-7-enoyl-sn-glycerol 3-phosphate => 1,2-Diacyl-sn-glycerol (ditetradec-7-enoyl, n-C14:1) + Phosphate in the periplasm. Phosphatidate phosphatase (periplasmic, n-C14:1), no gene assigned.
- H2O + 1,2-dihexadecanoyl-sn-glycerol 3-phosphate => 1,2-Diacyl-sn-glycerol (dihexadecanoyl, n-C16:0) + Phosphate in the periplasm. Phosphatidate phosphatase (periplasmic, n-C16:0) (EC 3.1.3.4), no gene assigned.
- H2O + 1,2-dihexadec-9-enoyl-sn-glycerol 3-phosphate => 1,2-Diacyl-sn-glycerol (dihexadec-9-enoyl, n-C16:1) + Phosphate in the periplasm. Phosphatidate phosphatase (periplasmic, n-C16:1), no gene assigned.
- H2O + Phosphatidylglycerophosphate (didodecanoyl, n-C12:0) => Phosphatidylglycerol (didodecanoyl, n-C12:0) + Phosphate in the periplasm. Phosphatidylglycerol phosphate phosphatase (periplasm, n-C14:0) (EC 3.1.3.27), no gene assigned.
- H2O + Phosphatidylglycerol (didodecanoyl, n-C12:0) => 2-Acyl-sn-glycero-3-phosphoglycerol (n-C12:0) + Dodecanoate (n-C12:0) + H+ in the periplasm. Phospholipase A1 (phosphatidylglycerol, n-C12:0) (periplasm), no gene assigned.
- H2O + Phosphatidylglycerol (didodecanoyl, n-C12:0) => 1-Acyl-sn-glycero-3-phosphoglycerol (n-C12:0) + Dodecanoate (n-C12:0) + H+ in the periplasm. Phospholipase A2 (phosphatidylglycerol, n-C12:0) (periplasm), no gene assigned.
- 1-Acyl-sn-glycero-3-phosphoglycerol (n-C12:0) + H2O => Dodecanoate (n-C12:0) + Glycerophosphoglycerol + H+ in the periplasm. Lysophospholipase L1 (2-acylglycerophosphoglycerol, n-C12:0) (periplasm), no gene assigned.
- H2O + Phosphatidylglycerophosphate (ditetradecanoyl, n-C14:0) => Phosphatidylglycerol (ditetradecanoyl, n-C14:0) + Phosphate in the periplasm. Phosphatidylglycerol phosphate phosphatase (periplasm, n-C14:0), no gene assigned.
- 2 Phosphatidylglycerol (ditetradecanoyl, n-C14:0) <=> Cardiolipin (tetratetradecanoyl, n-C14:0) + Glycerol in the periplasm. Cardiolipin synthase (periplasmic, n-C14:0), no gene assigned.
- Cardiolipin (tetratetradecanoyl, n-C14:0) + H2O => H+ + 1,2-ditetradecanoyl-sn-glycerol 3-phosphate + Phosphatidylglycerol (ditetradecanoyl, n-C14:0) in the periplasm. Cardiolipin hydrolase (periplasm, n-C14:0), no gene assigned.
- H2O + 1,2-ditetradecanoyl-sn-glycerol 3-phosphate => 1,2-Diacyl-sn-glycerol (ditetradecanoyl, n-C14:0) + Phosphate in the periplasm. Phosphatidate phosphatase (periplasmic, n-C14:0), no gene assigned.
- H2O + Phosphatidylglycerol (ditetradecanoyl, n-C14:0) => 2-Acyl-sn-glycero-3-phosphoglycerol (n-C14:0) + H+ + Tetradecanoate (n-C14:0) in the periplasm. Phospholipase A1 (phosphatidylglycerol, n-C14:0) (periplasm), no gene assigned.
- 2 Phosphatidylglycerol (dioctadecanoyl, n-C18:0) <=> Cardiolipin (tetraoctadecanoyl, n-C18:0) + Glycerol in the periplasm. Cardiolipin synthase (periplasmic, n-C18:0), no gene assigned.
- Cardiolipin (tetraoctadecanoyl, n-C18:0) + H2O => H+ + 1,2-dioctadecanoyl-sn-glycerol 3-phosphate + Phosphatidylglycerol (dioctadecanoyl, n-C18:0) in the periplasm. Cardiolipin hydrolase (periplasm, n-C18:0), no gene assigned.
- H2O + 1,2-dioctadecanoyl-sn-glycerol 3-phosphate => 1,2-Diacyl-sn-glycerol (dioctadecanoyl, n-C18:0) + Phosphate in the periplasm. Phosphatidate phosphatase (periplasmic, n-C18:0), no gene assigned.
- H2O + Phosphatidylglycerol (dioctadecanoyl, n-C18:0) => 2-Acyl-sn-glycero-3-phosphoglycerol (n-C18:0) + H+ + Octadecanoate (n-C18:0) in the periplasm. Phospholipase A1 (phosphatidylglycerol, n-C18:0) (periplasm), no gene assigned.
- 2 Phosphatidylglycerol (dioctadec-11-enoyl, n-C18:1) <=> Cardiolipin (tetraoctadec-11-enoyl, n-C18:1) + Glycerol in the periplasm. Cardiolipin synthase (periplasmic, n-C18:1), no gene assigned.
- Cardiolipin (tetraoctadec-11-enoyl, n-C18:1) + H2O => H+ + 1,2-dioctadec-11-enoyl-sn-glycerol 3-phosphate + Phosphatidylglycerol (dioctadec-11-enoyl, n-C18:1) in the periplasm. Cardiolipin hydrolase (periplasm, n-C18:1), no gene assigned.
- H2O + 1,2-dioctadec-11-enoyl-sn-glycerol 3-phosphate => 1,2-Diacyl-sn-glycerol (dioctadec-11-enoyl, n-C18:1) + Phosphate in the periplasm. Phosphatidate phosphatase (periplasmic, n-C18:1), no gene assigned.
- H2O + Phosphatidylglycerol (dioctadec-11-enoyl, n-C18:1) => 2-Acyl-sn-glycero-3-phosphoglycerol (n-C18:1) + H+ + Octadecenoate (n-C18:1) in the periplasm. Phospholipase A1 (phosphatidylglycerol, n-C18:1) (periplasm), no gene assigned.
- H2O + Phosphatidylglycerophosphate (ditetradec-7-enoyl, n-C14:1) => Phosphatidylglycerol (ditetradec-7-enoyl, n-C14:1) + Phosphate in the periplasm. Phosphatidylglycerol phosphate phosphatase (periplasm, n-C14:1), no gene assigned.
- H2O + Phosphatidylglycerol (ditetradec-7-enoyl, n-C14:1) => 2-Acyl-sn-glycero-3-phosphoglycerol (n-C14:1) + H+ + Tetradecenoate (n-C14:1) in the periplasm. Phospholipase A1 (phosphatidylglycerol, n-C14:1) (periplasm), no gene assigned.
- H2O + Phosphatidylglycerophosphate (dihexadecanoyl, n-C16:0) => Phosphatidylglycerol (dihexadecanoyl, n-C16:0) + Phosphate in the periplasm. Phosphatidylglycerol phosphate phosphatase (periplasm, n-C16:0) (EC 3.1.3.27), no gene assigned.
- H2O + Phosphatidylglycerol (dihexadecanoyl, n-C16:0) => 2-Acyl-sn-glycero-3-phosphoglycerol (n-C16:0) + H+ + Hexadecanoate (n-C16:0) in the periplasm. Phospholipase A1 (phosphatidylglycerol, n-C16:0) (periplasm), no gene assigned.
- H2O + Phosphatidylglycerophosphate (dihexadec-9-enoyl, n-C16:1) => Phosphatidylglycerol (dihexadec-9-enoyl, n-C16:1) + Phosphate in the periplasm. Phosphatidylglycerol phosphate phosphatase (periplasm, n-C16:1) (EC 3.1.3.27), no gene assigned.
- H2O + Phosphatidylglycerol (dihexadec-9-enoyl, n-C16:1) => 2-Acyl-sn-glycero-3-phosphoglycerol (n-C16:1) + H+ + Hexadecenoate (n-C16:1) in the periplasm. Phospholipase A1 (phosphatidylglycerol, n-C16:1) (periplasm), no gene assigned.
- H2O + Phosphatidylglycerophosphate (dioctadecanoyl, n-C18:0) => Phosphatidylglycerol (dioctadecanoyl, n-C18:0) + Phosphate in the periplasm. Phosphatidylglycerol phosphate phosphatase (periplasm, n-C18:0) (EC 3.1.3.27), no gene assigned.
- H2O + Phosphatidylglycerophosphate (dioctadec-11-enoyl, n-C18:1) => Phosphatidylglycerol (dioctadec-11-enoyl, n-C18:1) + Phosphate in the periplasm. Phosphatidylglycerol phosphate phosphatase (periplasm, n-C18:1) (EC 3.1.3.27), no gene assigned.
- H2O + Phosphatidylethanolamine (didodecanoyl, n-C12:0) => 2-Acyl-sn-glycero-3-phosphoethanolamine (n-C12:0) + Dodecanoate (n-C12:0) + H+ in the periplasm. Phospholipase A1 (phosphatidylethanolamine, n-C12:0) (periplasm), no gene assigned.
- H2O + Phosphatidylethanolamine (ditetradecanoyl, n-C14:0) => 2-Acyl-sn-glycero-3-phosphoethanolamine (n-C14:0) + H+ + Tetradecanoate (n-C14:0) in the periplasm. Phospholipase A1 (phosphatidylethanolamine, n-C14:0) (periplasm), no gene assigned.
- H2O + Phosphatidylethanolamine (ditetradec-7-enoyl, n-C14:1) => 2-Acyl-sn-glycero-3-phosphoethanolamine (n-C14:1) + H+ + Tetradecenoate (n-C14:1) in the periplasm. Phospholipase A1 (phosphatidylethanolamine, n-C14:1) (periplasm), no gene assigned.
- H2O + Phosphatidylethanolamine (dihexadecanoyl, n-C16:0) => 2-Acyl-sn-glycero-3-phosphoethanolamine (n-C16:0) + H+ + Hexadecanoate (n-C16:0) in the periplasm. Phospholipase A1 (phosphatidylethanolamine, n-C16:0) (periplasm) (EC 3.1.1.32), no gene assigned.
- H2O + Phosphatidylethanolamine (dihexadec-9enoyl, n-C16:1) => 2-Acyl-sn-glycero-3-phosphoethanolamine (n-C16:1) + H+ + Hexadecenoate (n-C16:1) in the periplasm. Phospholipase A1 (phosphatidylethanolamine, n-C16:1) (periplasm), no gene assigned.
- H2O + Phosphatidylethanolamine (dioctadecanoyl, n-C18:0) => 2-Acyl-sn-glycero-3-phosphoethanolamine (n-C18:0) + H+ + Octadecanoate (n-C18:0) in the periplasm. Phospholipase A1 (phosphatidylethanolamine, n-C18:0) (periplasm) (EC 3.1.1.32), no gene assigned.
- H2O + Phosphatidylethanolamine (dioctadec-11-enoyl, n-C18:1) => 2-Acyl-sn-glycero-3-phosphoethanolamine (n-C18:1) + H+ + Octadecenoate (n-C18:1) in the periplasm. Phospholipase A1 (phosphatidylethanolamine, n-C18:1) (periplasm), no gene assigned.
- H2O + 1,2-didodecanoyl-sn-glycerol 3-phosphate => 1-dodecanoyl-sn-glycerol 3-phosphate + Dodecanoate (n-C12:0) + H+ in the periplasm. Phospholipase A2 (phosphatidate, n-C12:0) (periplasm) (EC 3.1.1.4), no gene assigned.
- 1-dodecanoyl-sn-glycerol 3-phosphate + H2O => Dodecanoate (n-C12:0) + Glycerol 3-phosphate + H+ in the periplasm. Lysophospholipase L1 (2-acylglycerophosphotidate, n-C12:0) (periplasm) (EC 3.1.1.5), no gene assigned.

Subsystem: Glycerophospholipid metabolism